One subsystem of Path2Models BMID000000142235, a genome-scale metabolic model of Escherichia coli (strain B / BL21-DE3): 7 reactions and 13 genes.
The model assigns no subsystems; reactions are grouped by the KEGG pathway of their KEGG reaction, so a group may be only a fragment of its pathway. Arrows are two-way because the pipeline did not curate directions.

reaction | equation | compartment | EC | gene rule | PMID
R02601 | H2O + 2-Hydroxy-2,4-pentadienoate ⇌ 4-hydroxy-2-oxopentanoate | intracellular | 4.2.1.-, 4.2.1.80 | B21_00308 or MetaCyc_GIYE_312_MONOMER | -
4-hydroxy-2-oxopentanoate pyruvate-lyase (acetaldehyde-forming) | pyruvate + acetaldehyde ⇌ 4-hydroxy-2-oxopentanoate | intracellular | 4.1.3.39 | B21_00310 or MetaCyc_GIYE_314_MONOMER | -
acetaldehyde:NAD+ oxidoreductase (CoA-acetylating) | H(+) + NADH(2-) + acetyl-CoA(4-) ⇌ CoA + acetaldehyde + NAD(+) | intracellular | 1.2.1.10 | B21_00309 or B21_01225 or B21_02308 or MetaCyc_GIYE_1513_MONOMER or MetaCyc_GIYE_313_MONOMER or MetaCyc_GIYE_1249_MONOMER | -
R05247 | H(+) + NADH(2-) + dioxygen + p-cumate ⇌ cis-5,6-dihydroxy-4-isopropylcyclohexa-1,3-dienecarboxylate + NAD(+) | intracellular | 1.13.11.-, 1.14.12.- | B21_02396 or B21_02398 | -
R05297 | 2-Hydroxy-cis-hex-2,4-dienoate + H2O ⇌ 4-hydroxy-2-oxohexanoate | intracellular | 4.2.1.132, 4.2.1.80 | B21_00308 | -
R05298 | pyruvate + propanal ⇌ 4-hydroxy-2-oxohexanoate | intracellular | 4.1.3.-, 4.1.3.39 | B21_00310 or MetaCyc_GIYE_314_MONOMER | -
2-Hydroxy-5-methyl-cis,cis-muconate 2-Oxo-5-methyl-cis-muconate isomerase | 2-Hydroxy-5-methyl-cis,cis-muconate ⇌ 5-methyl-2-oxo-3-hexene-1,6-dioate | intracellular | 5.3.2.- | B21_01431 | -

Genes: B21_00310, MetaCyc_GIYE_314_MONOMER, B21_00308, MetaCyc_GIYE_312_MONOMER, B21_00309, B21_01225, B21_02308, MetaCyc_GIYE_1513_MONOMER, MetaCyc_GIYE_313_MONOMER, MetaCyc_GIYE_1249_MONOMER, B21_02396, B21_02398, B21_01431

Subsystem: Xylene degradation